Lahtvee2016 - Automatically generated model for S. cerevisiae - osmo600_2 (BioModels MODEL1511100016): Complex Alcohol Metabolism
Organism: Saccharomyces cerevisiae
8 reactions.

1. aldehyde dehydrogenase (2-methylbutanol, NADP)
   NADPH + 2-methylbutyraldehyde -> NADP(+) + 2-methyl-1-butanol  (cytosol)

2. Alcohol Acetyltransferase (2-methylbutanol)
   acetyl-CoA + 2-methyl-1-butanol -> CoA + 2-methylbutyl acetate  (cytosol)

3. Isoamyl acetate-hydrolyzing esterase
   isoamyl acetate + H2O -> acetate + Isoamyl alcohol  (cytosol)

4. Alcohol Acetyltransferase (isoamyl alcohol)
   acetyl-CoA + Isoamyl alcohol -> CoA + isoamyl acetate  (cytosol)

5. Isobutyl acetate-hydrolyzing esterase
   isobutyl acetate + H2O <-> acetate + isobutyl alcohol  (cytosol)

6. Ethyl acetate-hydrolyzing esterase
   acetic ester + H2O <-> acetate + ethanol  (cytosol)

7. Alcohol Acetyltransferase (ethanol)
   acetyl-CoA + ethanol -> CoA + acetic ester  (cytosol)

8. Alcohol Acetyltransferase (isobutyl alcohol)
   acetyl-CoA + isobutyl alcohol -> CoA + isobutyl acetate  (cytosol)